One subsystem of AGORA2 Streptococcus mutans NVAB, a genome-scale metabolic model of Streptococcus mutans NVAB, version 2.01: 130 reactions and 36 genes.

reaction | equation | compartment | EC | gene rule | PMID
14-methyl-hexa-decanoyl-ACP[acyl-carrier-protein] transferase | 14-methyl-hexa-decanoyl-ACP + CoA <=> acyl carrier protein + fa12coa,Anteiso-C17:0 CoA Anteisoheptadecanoyl-CoA | cytosol | 2.3.1.180 | fabD or SMU53_RS04330 | -
2-methylbutanoyl-CoA[acyl-carrier-protein] transferase | 2-methylbutanoyl-CoA(4-) + acyl carrier protein <=> 2-methylbutanoyl-ACP,2-methylbutyryl-ACP + CoA | cytosol | 2.3.1.180 | fabD or SMU53_RS04330 | -
12-methyl-tetra-decanoyl-ACP[acyl-carrier-protein] transferase | 12-methyl-tetra-decanoyl-ACP + CoA <=> acyl carrier protein + fa4coa,Anteiso-C15:0 CoA Anteisopentadecanoyl-CoA | cytosol | 2.3.1.180 | fabD or SMU53_RS04330 | -
2-methylpropionyl-CoA[acyl-carrier-protein] transferase | acyl carrier protein + isobutyryl-CoA(4-) <=> 2-methylpropionyl-ACP,isobutyryl-ACP + CoA | cytosol | 2.3.1.180 | SMU53_RS04330 or fabD | -
14-methyl-pentadecanoyl-ACP[acyl-carrier-protein] transferase | 14-methyl-pentadecanoyl-ACP + CoA <=> acyl carrier protein + fa6coa,Iso-C16:0 CoA Isohexadecanoyl-CoA | cytosol | 2.3.1.180 | SMU53_RS04330 or fabD | -
15-methyl-hexa-decanoyl-ACP[acyl-carrier-protein] transferase | 15-methyl-hexa-decanoyl-ACP + CoA <=> acyl carrier protein + fa11coa, Iso-C17:0 CoA Isoheptadecanoyl-CoA | cytosol | 2.3.1.180 | fabD or SMU53_RS04330 | -
13-methyl-tetra-decanoyl-ACP[acyl-carrier-protein] transferase | 13-methyl-tetra-decanoyl-ACP + CoA <=> acyl carrier protein + fa3coa,Iso-C15:0 CoA Isopentadecanoyl-CoA | cytosol | 2.3.1.180 | SMU53_RS04330 or fabD | -
12-methyl-tridecanoyl-ACP[acyl-carrier-protein] transferase | 12-methyl-tridecanoyl-ACP + CoA <=> acyl carrier protein + fa1coa,Iso-C14:0 CoA Isotetradecanoyl-CoA | cytosol | 2.3.1.180 | fabD or SMU53_RS04330 | -
3-methylbutanoyl-CoA[acyl-carrier-protein] transferase | acyl carrier protein + Isovaleryl-CoA <=> 3-methylbutanoyl-ACP,isovaleryl-ACP + CoA | cytosol | 2.3.1.180 | fabD or SMU53_RS04330 | -
Malonyl CoAacyl carrier protein S malonyltransferase | acyl carrier protein + Malonyl-CoA => CoA + Malonyl-[acyl-carrier protein] | cytosol | - | fabD or SMU53_RS04330 | -
hexadecanoyl-ACP[acyl-carrier-protein] transferase | CoA + Palmitoyl-ACP (n-C16:0ACP) <=> acyl carrier protein + Palmitoyl-CoA (n-C16:0CoA) | cytosol | 2.3.1.180 | SMU53_RS04330 or fabD | -
stearyl-ACP[acyl-carrier-protein] transferase | CoA + Octadecanoyl-ACP (n-C18:0ACP) <=> acyl carrier protein + Stearoyl-CoA (n-C18:0CoA) | cytosol | 2.3.1.180 | fabD or SMU53_RS04330 | -
tetradecanoyl-ACP[acyl-carrier-protein] transferase | CoA + Myristoyl-ACP (n-C14:0ACP) <=> acyl carrier protein + Tetradecanoyl-CoA (n-C14:0CoA) | cytosol | 2.3.1.180 | SMU53_RS04330 or fabD | -
myristoyl-1-acylglycerol-3-phosphate O-acyltransferase | 1-tetradecanoyl-sn-glycerol 3-phosphate + Tetradecanoyl-CoA (n-C14:0CoA) => CoA + 1,2-ditetradecanoyl-sn-glycerol 3-phosphate | cytosol | 2.3.1.51 | I6L88_RS06015 or SMU53_RS03055 | -
CDP-diacylglycerol synthetase (n-C14:0) | CTP + H+ + 1,2-ditetradecanoyl-sn-glycerol 3-phosphate => CDP-1,2-ditetradecanoylglycerol + Diphosphate | cytosol | 2.7.7.41 | SMU53_RS08610 or I6L88_RS00795 | -
Phosphatidylglycerol synthase (n-C14:0) | CDP-1,2-ditetradecanoylglycerol + Glycerol 3-phosphate => CMP + H+ + Phosphatidylglycerophosphate (ditetradecanoyl, n-C14:0) | cytosol | 2.7.8.5 | SMU53_RS09210 or pgsA | -
phosphatidylglycerol phosphate phosphatase (n-C14:0) | H2O + Phosphatidylglycerophosphate (ditetradecanoyl, n-C14:0) => Phosphatidylglycerol (ditetradecanoyl, n-C14:0) + phosphate | cytosol | 3.1.3.27 | SMU53_RS01225 | -
myristoyl-cardiolipin synthase | 2 Phosphatidylglycerol (ditetradecanoyl, n-C14:0) <=> cardiolipin (tetratetradecanoyl, n-C14:0) + Glycerol | cytosol | 2.7.8.- | SMU53_RS06400 | -
palmitoyl-cardiolipin synthase | 2 Phosphatidylglycerol (dihexadecanoyl, n-C16:0) <=> cardiolipin (tetrahexadecanoyl, n-C16:0) + Glycerol | cytosol | 2.7.8.- | SMU53_RS06400 | -
stearoyl-cardiolipin synthase | 2 Phosphatidylglycerol (dioctadecanoyl, n-C18:0) <=> cardiolipin (tetraoctadecanoyl, n-C18:0) + Glycerol | cytosol | 2.7.8.- | SMU53_RS06400 | -
anteisopentadecanoyl-cardiolipin synthase | 2 Phosphatidylglycerol (12-methyl-tetradecanoyl, anteiso-C15) <=> cardiolipin (12-methyl-tetradecanoyl, anteiso-C15) + Glycerol | cytosol | 2.7.8.- | SMU53_RS06400 | -
anteisoheptadecanoyl-cardiolipin synthase | 2 Phosphatidylglycerol (14-methyl-hexadecanoyl, anteiso-C17) <=> cardiolipin (14-methyl-hexadecanoyl, anteiso-C17) + Glycerol | cytosol | 2.7.8.- | SMU53_RS06400 | -
isotetradecanoyl-cardiolipin synthase | 2 Phosphatidylglycerol (12-methyltridecanoyl, iso-C14) <=> cardiolipin (12-methyl-tridecanoyl, iso-C14) + Glycerol | cytosol | 2.7.8.- | SMU53_RS06400 | -
isopentadecanoyl-cardiolipin synthase | 2 Phosphatidylglycerol (13-methyltetradecanoyl, iso-C15) <=> cardiolipin (13-methyl-tetradecanoyl, iso-C15) + Glycerol | cytosol | 2.7.8.- | SMU53_RS06400 | -
isohexadecanoyl-cardiolipin synthase | 2 Phosphatidylglycerol (14-methylpentadecanoyl, iso-C16) <=> cardiolipin (14-methyl-pentadecanoyl, iso-C16) + Glycerol | cytosol | 2.7.8.- | SMU53_RS06400 | -
isoheptadecanoyl-cardiolipin synthase | 2 Phosphatidylglycerol (15-methyl-hexadecanoyl, iso-C17) <=> cardiolipin (15-methyl-hexadecanoyl, iso-C17) + Glycerol | cytosol | 2.7.8.- | SMU53_RS06400 | -
Glycerol dehydrogenase | Glycerol + NAD+ => glycerone + H+ + NADH | cytosol | 1.1.1.6 | (SMU53_RS08470 or SMU53_RS06960 or I6L88_RS03000 or I6L88_RS06615) or (SMU53_RS08470 or SMU53_RS06960 or I6L88_RS03000 or I6L88_RS06615) | -
stearoyl-1-acylglycerol-3-phosphate O-acyltransferase | 1-octadecanoyl-sn-glycerol 3-phosphate + Stearoyl-CoA (n-C18:0CoA) => CoA + 1,2-dioctadecanoyl-sn-glycerol 3-phosphate | cytosol | 2.3.1.51 | I6L88_RS06015 or SMU53_RS03055 | -
CDP-diacylglycerol synthetase (n-C18:0) | CTP + H+ + 1,2-dioctadecanoyl-sn-glycerol 3-phosphate => CDP-1,2-dioctadecanoylglycerol + Diphosphate | cytosol | 2.7.7.41 | I6L88_RS00795 or SMU53_RS08610 | -
Phosphatidylglycerol synthase (n-C18:0) | CDP-1,2-dioctadecanoylglycerol + Glycerol 3-phosphate => CMP + H+ + Phosphatidylglycerophosphate (dioctadecanoyl, n-C18:0) | cytosol | 2.7.8.5 | pgsA or SMU53_RS09210 | -
phosphatidylglycerol phosphate phosphatase (n-C18:0) | H2O + Phosphatidylglycerophosphate (dioctadecanoyl, n-C18:0) => Phosphatidylglycerol (dioctadecanoyl, n-C18:0) + phosphate | cytosol | 3.1.3.27 | SMU53_RS01225 | -
Phosphatidylserine syntase (n-C18:0) | CDP-1,2-dioctadecanoylglycerol + L-serine => CMP + H+ + phosphatidylserine (dioctadecanoyl, n-C18:0) | cytosol | 2.7.8.8 | - | -
Phosphatidylserine decarboxylase (n-C18:0) | H+ + phosphatidylserine (dioctadecanoyl, n-C18:0) => CO2 + phosphatidylethanolamine (dioctadecanoyl, n-C18:0) | cytosol | 4.1.1.65 | - | -
Phosphatidate phosphatase (n-C18:0) | H2O + 1,2-dioctadecanoyl-sn-glycerol 3-phosphate => 1,2-Diacyl-sn-glycerol (dioctadecanoyl, n-C18:0) + phosphate | cytosol | 3.1.3.4 | - | -
diacylglycerol kinase (n-C18:0) | 1,2-Diacyl-sn-glycerol (dioctadecanoyl, n-C18:0) + ATP => ADP + H+ + 1,2-dioctadecanoyl-sn-glycerol 3-phosphate | cytosol | 2.7.1.107 | I6L88_RS02015 or SMU53_RS01935 or dagK | -
palmitoyl-1-acylglycerol-3-phosphate O-acyltransferase | 1-hexadecanoyl-sn-glycerol 3-phosphate + Palmitoyl-CoA (n-C16:0CoA) => CoA + 1,2-dihexadecanoyl-sn-glycerol 3-phosphate | cytosol | 2.3.1.51 | I6L88_RS06015 or SMU53_RS03055 | -
CDP-diacylglycerol synthetase (n-C16:0) | CTP + H+ + 1,2-dihexadecanoyl-sn-glycerol 3-phosphate => CDP-1,2-dihexadecanoylglycerol + Diphosphate | cytosol | 2.7.7.41 | SMU53_RS08610 or I6L88_RS00795 | -
Phosphatidylglycerol synthase (n-C16:0) | CDP-1,2-dihexadecanoylglycerol + Glycerol 3-phosphate => CMP + H+ + Phosphatidylglycerophosphate (dihexadecanoyl, n-C16:0) | cytosol | 2.7.8.5 | pgsA or SMU53_RS09210 | -
phosphatidylglycerol phosphate phosphatase (n-C16:0) | H2O + Phosphatidylglycerophosphate (dihexadecanoyl, n-C16:0) => Phosphatidylglycerol (dihexadecanoyl, n-C16:0) + phosphate | cytosol | 3.1.3.27 | SMU53_RS01225 | -
isotetradecanoyl-1-acylglycerol-3-phosphate O-acyltransferase | 1-isotetradecanoyl-sn-glycerol 3-phosphate (12-methyl-tridecanoyl, iso-C14) + fa1coa,Iso-C14:0 CoA Isotetradecanoyl-CoA => CoA + H+ + 1,2-diisotetradecanoyl-sn-glycerol 3-phosphate (12-methyl-tridecanoyl, iso-C14) | cytosol | 2.3.1.51 | I6L88_RS06015 or SMU53_RS03055 | -
isotetradecanoyl-phosphatidate cytidylyltransferase | CTP + H+ + 1,2-diisotetradecanoyl-sn-glycerol 3-phosphate (12-methyl-tridecanoyl, iso-C14) => CDP-1,2-diisotetradecanoylglycerol (12-methyl-tridecanoyl, iso-C14) + Diphosphate | cytosol | 2.7.7.41 | SMU53_RS08610 or I6L88_RS00795 | -
isotetradecanoyl-CDPdiacylglycerolsn-glycerol-3-phosphate 3-phosphatidyltransferase | CDP-1,2-diisotetradecanoylglycerol (12-methyl-tridecanoyl, iso-C14) + Glycerol 3-phosphate => CMP + H+ + Phosphatidylglycerophosphate (12-methyltridecanoyl, iso-C14) | cytosol | 2.7.8.5 | pgsA or SMU53_RS09210 | -
isotetradecanoyl-Phosphatidylglycerophosphate phosphohydrolase | H2O + Phosphatidylglycerophosphate (12-methyltridecanoyl, iso-C14) => Phosphatidylglycerol (12-methyltridecanoyl, iso-C14) + phosphate | cytosol | 3.1.3.27 | SMU53_RS01225 | -
isotetradecanoyl-glycerol-3-phosphate O-acyltransferase | Glycerol 3-phosphate + H+ + fa1coa,Iso-C14:0 CoA Isotetradecanoyl-CoA => 1-isotetradecanoyl-sn-glycerol 3-phosphate (12-methyl-tridecanoyl, iso-C14) + CoA | cytosol | 2.3.1.15 | plsY or (SMU53_RS00930 and SMU53_RS01020) | -
isopentadecanoyl-1-acylglycerol-3-phosphate O-acyltransferase | 1-isopentadecanoyl-sn-glycerol 3-phosphate (13-methyl-tetradecanoyl, iso-C15) + fa3coa,Iso-C15:0 CoA Isopentadecanoyl-CoA => CoA + H+ + 1,2-diisopentadecanoyl-sn-glycerol 3-phosphate (13-methyl-tetradecanoyl, iso-C15) | cytosol | 2.3.1.51 | I6L88_RS06015 or SMU53_RS03055 | -
isopentadecanoyl-phosphatidate cytidylyltransferase | CTP + H+ + 1,2-diisopentadecanoyl-sn-glycerol 3-phosphate (13-methyl-tetradecanoyl, iso-C15) => CDP-1,2-diisopentadecanoylglycerol (13-methyl-tetradecanoyl, iso-C15) + Diphosphate | cytosol | 2.7.7.41 | SMU53_RS08610 or I6L88_RS00795 | -
isopentadecanoyl-CDPdiacylglycerolsn-glycerol-3-phosphate 3-phosphatidyltransferase | CDP-1,2-diisopentadecanoylglycerol (13-methyl-tetradecanoyl, iso-C15) + Glycerol 3-phosphate => CMP + H+ + Phosphatidylglycerophosphate (13-methyltetradecanoyl, iso-C15) | cytosol | 2.7.8.5 | pgsA or SMU53_RS09210 | -
isopentadecanoyl-Phosphatidylglycerophosphate phosphohydrolase | H2O + Phosphatidylglycerophosphate (13-methyltetradecanoyl, iso-C15) => Phosphatidylglycerol (13-methyltetradecanoyl, iso-C15) + phosphate | cytosol | 3.1.3.27 | SMU53_RS01225 | -
isopentadecanoyl-glycerol-3-phosphate O-acyltransferase | Glycerol 3-phosphate + H+ + fa3coa,Iso-C15:0 CoA Isopentadecanoyl-CoA => 1-isopentadecanoyl-sn-glycerol 3-phosphate (13-methyl-tetradecanoyl, iso-C15) + CoA | cytosol | 2.3.1.15 | plsY or (SMU53_RS00930 and SMU53_RS01020) | -
isoheptadecanoyl-1-acylglycerol-3-phosphate O-acyltransferase | 1-isoheptadecanoyl-sn-glycerol 3-phosphate (15-methyl-hexadecanoyl, iso-C17) + fa11coa, Iso-C17:0 CoA Isoheptadecanoyl-CoA => CoA + 1,2-diisoheptadecanoyl-sn-glycerol 3-phosphate (15-methyl-hexadecanoyl, iso-C17) | cytosol | 2.3.1.51 | I6L88_RS06015 or SMU53_RS03055 | -
isoheptadecanoyl-phosphatidate cytidylyltransferase | CTP + H+ + 1,2-diisoheptadecanoyl-sn-glycerol 3-phosphate (15-methyl-hexadecanoyl, iso-C17) => CDP-1,2-diisoheptadecanoylglycerol (15-methyl-hexadecanoyl, iso-C17) + Diphosphate | cytosol | 2.7.7.41 | SMU53_RS08610 or I6L88_RS00795 | -
isoheptadecanoyl-CDPdiacylglycerolsn-glycerol-3-phosphate 3-phosphatidyltransferase | CDP-1,2-diisoheptadecanoylglycerol (15-methyl-hexadecanoyl, iso-C17) + Glycerol 3-phosphate => CMP + H+ + Phosphatidylglycerophosphate (15-methyl-hexadecanoyl, iso-C17) | cytosol | 2.7.8.5 | pgsA or SMU53_RS09210 | -
isoheptadecanoyl-Phosphatidylglycerophosphate phosphohydrolase | H2O + Phosphatidylglycerophosphate (15-methyl-hexadecanoyl, iso-C17) => Phosphatidylglycerol (15-methyl-hexadecanoyl, iso-C17) + phosphate | cytosol | 3.1.3.27 | SMU53_RS01225 | -
isoheptadecanoyl-CDPdiacylglycerol-serine O-phosphatidyltransferase | CDP-1,2-diisoheptadecanoylglycerol (15-methyl-hexadecanoyl, iso-C17) + L-serine => CMP + H+ + Phosphatidylserine (15-methyl-hexadecanoyl, iso-C17) | cytosol | 2.7.8.8 | - | -
isoheptadecanoyl-phosphatidylserine decarboxylase | H+ + Phosphatidylserine (15-methyl-hexadecanoyl, iso-C17) => CO2 + Phosphatidylethanolamine (15-methyl-hexadecanoyl, iso-C17) | cytosol | 4.1.1.65 | - | -
isoheptadecanoyl-phosphatidic acid phosphatase | H2O + 1,2-diisoheptadecanoyl-sn-glycerol 3-phosphate (15-methyl-hexadecanoyl, iso-C17) => 1,2-Diisoheptadecanoyl-sn-glycerol + phosphate | cytosol | 3.1.3.4 | - | -
isoheptadecanoyl-Diacylglycerol kinase | 1,2-Diisoheptadecanoyl-sn-glycerol + ATP => ADP + H+ + 1,2-diisoheptadecanoyl-sn-glycerol 3-phosphate (15-methyl-hexadecanoyl, iso-C17) | cytosol | 2.7.1.107 | I6L88_RS02015 or dagK or SMU53_RS01935 | -
isoheptadecanoyl-glycerol-3-phosphate O-acyltransferase | Glycerol 3-phosphate + fa11coa, Iso-C17:0 CoA Isoheptadecanoyl-CoA => 1-isoheptadecanoyl-sn-glycerol 3-phosphate (15-methyl-hexadecanoyl, iso-C17) + CoA | cytosol | 2.3.1.15 | plsY or (SMU53_RS01020 and SMU53_RS00930) | -
isohexadecanoyl-1-acylglycerol-3-phosphate O-acyltransferase | 1-isohexadecanoyl-sn-glycerol 3-phosphate (14-methyl-pentadecanoyl, iso-C16) + fa6coa,Iso-C16:0 CoA Isohexadecanoyl-CoA => CoA + H+ + 1,2-diisohexadecanoyl-sn-glycerol 3-phosphate (14-methyl-pentadecanoyl, iso-C16) | cytosol | 2.3.1.51 | I6L88_RS06015 or SMU53_RS03055 | -
isohexadecanoyl-phosphatidate cytidylyltransferase | CTP + H+ + 1,2-diisohexadecanoyl-sn-glycerol 3-phosphate (14-methyl-pentadecanoyl, iso-C16) => CDP-1,2-diisohexadecanoylglycerol (14-methyl-pentadecanoyl, iso-C16) + Diphosphate | cytosol | 2.7.7.41 | I6L88_RS00795 or SMU53_RS08610 | -
isohexadecanoyl-CDPdiacylglycerolsn-glycerol-3-phosphate 3-phosphatidyltransferase | CDP-1,2-diisohexadecanoylglycerol (14-methyl-pentadecanoyl, iso-C16) + Glycerol 3-phosphate => CMP + H+ + Phosphatidylglycerophosphate (14-methylpentadecanoyl, iso-C16) | cytosol | 2.7.8.5 | pgsA or SMU53_RS09210 | -
isohexadecanoyl-Phosphatidylglycerophosphate phosphohydrolase | H2O + Phosphatidylglycerophosphate (14-methylpentadecanoyl, iso-C16) => Phosphatidylglycerol (14-methylpentadecanoyl, iso-C16) + phosphate | cytosol | 3.1.3.27 | SMU53_RS01225 | -
isohexadecanoyl-glycerol-3-phosphate O-acyltransferase | Glycerol 3-phosphate + H+ + fa6coa,Iso-C16:0 CoA Isohexadecanoyl-CoA => 1-isohexadecanoyl-sn-glycerol 3-phosphate (14-methyl-pentadecanoyl, iso-C16) + CoA | cytosol | 2.3.1.15 | plsY or (SMU53_RS00930 and SMU53_RS01020) | -
anteisopentadecanoyl-1-acylglycerol-3-phosphate O-acyltransferase | 1-anteisopentadecanoyl-sn-glycerol 3-phosphate (12-methyl-tetradecanoyl, anteiso-C15) + fa4coa,Anteiso-C15:0 CoA Anteisopentadecanoyl-CoA => CoA + H+ + 1,2-dianteisopentadecanoyl-sn-glycerol 3-phosphate (12-methyl-tetradecanoyl, anteiso-C15) | cytosol | 2.3.1.51 | I6L88_RS06015 or SMU53_RS03055 | -
anteisopentadecanoyl-phosphatidate cytidylyltransferase | CTP + H+ + 1,2-dianteisopentadecanoyl-sn-glycerol 3-phosphate (12-methyl-tetradecanoyl, anteiso-C15) => CDP-1,2-dianteisopentadecanoylglycerol (12-methyl-tetradecanoyl, anteiso-C15) + Diphosphate | cytosol | 2.7.7.41 | I6L88_RS00795 or SMU53_RS08610 | -
anteisopentadecanoyl-CDPdiacylglycerolsn-glycerol-3-phosphate 3-phosphatidyltransferase | CDP-1,2-dianteisopentadecanoylglycerol (12-methyl-tetradecanoyl, anteiso-C15) + Glycerol 3-phosphate => CMP + H+ + Phosphatidylglycerophosphate (12-methyl-tetradecanoyl, anteiso-C15) | cytosol | 2.7.8.5 | pgsA or SMU53_RS09210 | -
anteisopentadecanoyl-Phosphatidylglycerophosphate phosphohydrolase | H2O + Phosphatidylglycerophosphate (12-methyl-tetradecanoyl, anteiso-C15) => Phosphatidylglycerol (12-methyl-tetradecanoyl, anteiso-C15) + phosphate | cytosol | 3.1.3.27 | SMU53_RS01225 | -
anteisopentadecanoyl-glycerol-3-phosphate O-acyltransferase | fa4coa,Anteiso-C15:0 CoA Anteisopentadecanoyl-CoA + Glycerol 3-phosphate + H+ => 1-anteisopentadecanoyl-sn-glycerol 3-phosphate (12-methyl-tetradecanoyl, anteiso-C15) + CoA | cytosol | 2.3.1.15 | plsY or (SMU53_RS00930 and SMU53_RS01020) | -
anteisoheptadecanoyl-1-acylglycerol-3-phosphate O-acyltransferase | 1-anteisoheptadecanoyl-sn-glycerol 3-phosphate (14-methyl-hexadecanoyl, anteiso-C17) + fa12coa,Anteiso-C17:0 CoA Anteisoheptadecanoyl-CoA => CoA + 1,2-dianteisoheptadecanoyl-sn-glycerol 3-phosphate (14-methyl-hexadecanoyl, anteiso-C17) | cytosol | 2.3.1.51 | SMU53_RS03055 or I6L88_RS06015 | -
anteisoheptadecanoyl-phosphatidate cytidylyltransferase | CTP + H+ + 1,2-dianteisoheptadecanoyl-sn-glycerol 3-phosphate (14-methyl-hexadecanoyl, anteiso-C17) => CDP-1,2-dianteisoheptadecanoylglycerol (14-methyl-hexadecanoyl, anteiso-C17) + Diphosphate | cytosol | 2.7.7.41 | SMU53_RS08610 or I6L88_RS00795 | -
anteisoheptadecanoyl-CDPdiacylglycerolsn-glycerol-3-phosphate 3-phosphatidyltransferase | CDP-1,2-dianteisoheptadecanoylglycerol (14-methyl-hexadecanoyl, anteiso-C17) + Glycerol 3-phosphate => CMP + H+ + Phosphatidylglycerophosphate (14-methyl-hexadecanoyl, anteiso-C17) | cytosol | 2.7.8.5 | SMU53_RS09210 or pgsA | -
anteisoheptadecanoyl-Phosphatidylglycerophosphate phosphohydrolase | H2O + Phosphatidylglycerophosphate (14-methyl-hexadecanoyl, anteiso-C17) => Phosphatidylglycerol (14-methyl-hexadecanoyl, anteiso-C17) + phosphate | cytosol | 3.1.3.27 | SMU53_RS01225 | -
anteisoheptadecanoyl-CDPdiacylglycerol-serine O-phosphatidyltransferase | CDP-1,2-dianteisoheptadecanoylglycerol (14-methyl-hexadecanoyl, anteiso-C17) + L-serine => CMP + H+ + Phosphatidylserine (14-methyl-hexadecanoyl, anteiso-C17) | cytosol | 2.7.8.8 | - | -
anteisoheptadecanoyl-phosphatidylserine decarboxylase | H+ + Phosphatidylserine (14-methyl-hexadecanoyl, anteiso-C17) => CO2 + Phosphatidylethanolamine (14-methyl-hexadecanoyl, anteiso-C17) | cytosol | 4.1.1.65 | - | -
anteisoheptadecanoyl-phosphatidic acid phosphatase | H2O + 1,2-dianteisoheptadecanoyl-sn-glycerol 3-phosphate (14-methyl-hexadecanoyl, anteiso-C17) => 1,2-Dianteisoheptadecanoyl-sn-glycerol + phosphate | cytosol | 3.1.3.4 | - | -
anteisoheptadecanoyl-UDP-glucosyltransferase (monoglucosyl) | 1,2-Dianteisoheptadecanoyl-sn-glycerol + UDPglucose <=> H+ + Monoglucosyl-1,2 dianteisoheptadecanoylglycerol + UDP | cytosol | - | - | -
anteisoheptadecanoyl-UDP-glucosyltransferase (diglucosyl) | Monoglucosyl-1,2 dianteisoheptadecanoylglycerol + UDPglucose <=> Diglucosyl-1,2 dianteisoheptadecanoylglycerol + H+ + UDP | cytosol | - | - | -
anteisoheptadecanoyl-Diacylglycerol kinase | 1,2-Dianteisoheptadecanoyl-sn-glycerol + ATP => ADP + H+ + 1,2-dianteisoheptadecanoyl-sn-glycerol 3-phosphate (14-methyl-hexadecanoyl, anteiso-C17) | cytosol | 2.7.1.107 | SMU53_RS01935 or dagK or I6L88_RS02015 | -
anteisoheptadecanoyl-glycerol-3-phosphate O-acyltransferase | fa12coa,Anteiso-C17:0 CoA Anteisoheptadecanoyl-CoA + Glycerol 3-phosphate => 1-anteisoheptadecanoyl-sn-glycerol 3-phosphate (14-methyl-hexadecanoyl, anteiso-C17) + CoA | cytosol | 2.3.1.15 | plsY or (SMU53_RS00930 and SMU53_RS01020) | -
6-carboxyhexanoate-CoA ligase | ATP + CoA + Pimelate => AMP + Pimeloyl-CoA + Diphosphate | cytosol | 6.2.1.14 | - | -
diacylglycerol kinase (n-C12:0) | 1,2-Diacyl-sn-glycerol (didodecanoyl, n-C12:0) + ATP => ADP + H+ + 1,2-didodecanoyl-sn-glycerol 3-phosphate | cytosol | 2.7.1.107 | I6L88_RS02015 or SMU53_RS01935 or dagK | -
CDP-diacylglycerol synthetase (n-C12:0) | CTP + H+ + 1,2-didodecanoyl-sn-glycerol 3-phosphate => CDP-1,2-didodecanoylglycerol + Diphosphate | cytosol | 2.7.7.41 | SMU53_RS08610 or I6L88_RS00795 | -
Phosphatidylglycerol synthase (n-C12:0) | CDP-1,2-didodecanoylglycerol + Glycerol 3-phosphate => CMP + H+ + Phosphatidylglycerophosphate (didodecanoyl, n-C12:0) | cytosol | 2.7.8.5 | pgsA or SMU53_RS09210 | -
phosphatidylglycerol phosphate phosphatase (n-C14:0) | H2O + Phosphatidylglycerophosphate (didodecanoyl, n-C12:0) => Phosphatidylglycerol (didodecanoyl, n-C12:0) + phosphate | cytosol | 3.1.3.27 | SMU53_RS01225 | -
diacylglycerol kinase (n-C14:0) | 1,2-Diacyl-sn-glycerol (ditetradecanoyl, n-C14:0) + ATP => ADP + H+ + 1,2-ditetradecanoyl-sn-glycerol 3-phosphate | cytosol | 2.7.1.107 | SMU53_RS01935 or dagK or I6L88_RS02015 | -
diacylglycerol kinase (n-C14:1) | 1,2-Diacyl-sn-glycerol (ditetradec-7-enoyl, n-C14:1) + ATP => ADP + H+ + 1,2-ditetradec-7-enoyl-sn-glycerol 3-phosphate | cytosol | 2.7.1.107 | I6L88_RS02015 or SMU53_RS01935 or dagK | -
CDP-diacylglycerol synthetase (n-C14:1) | CTP + H+ + 1,2-ditetradec-7-enoyl-sn-glycerol 3-phosphate => CDP-1,2-ditetradec-7-enoylglycerol + Diphosphate | cytosol | 2.7.7.41 | SMU53_RS08610 or I6L88_RS00795 | -
Phosphatidylglycerol synthase (n-C14:1) | CDP-1,2-ditetradec-7-enoylglycerol + Glycerol 3-phosphate => CMP + H+ + Phosphatidylglycerophosphate (ditetradec-7-enoyl, n-C14:1) | cytosol | 2.7.8.5 | pgsA or SMU53_RS09210 | -
phosphatidylglycerol phosphate phosphatase (n-C14:1) | H2O + Phosphatidylglycerophosphate (ditetradec-7-enoyl, n-C14:1) => Phosphatidylglycerol (ditetradec-7-enoyl, n-C14:1) + phosphate | cytosol | 3.1.3.27 | SMU53_RS01225 | -
diacylglycerol kinase (n-C16:0) | 1,2-Diacyl-sn-glycerol (dihexadecanoyl, n-C16:0) + ATP => ADP + H+ + 1,2-dihexadecanoyl-sn-glycerol 3-phosphate | cytosol | 2.7.1.107 | SMU53_RS01935 or dagK or I6L88_RS02015 | -
diacylglycerol kinase (n-C16:1) | 1,2-Diacyl-sn-glycerol (dihexadec-9-enoyl, n-C16:1) + ATP => ADP + H+ + 1,2-dihexadec-9-enoyl-sn-glycerol 3-phosphate | cytosol | 2.7.1.107 | SMU53_RS01935 or dagK or I6L88_RS02015 | -
CDP-diacylglycerol synthetase (n-C16:1) | CTP + H+ + 1,2-dihexadec-9-enoyl-sn-glycerol 3-phosphate => CDP-1,2-dihexadec-9-enoylglycerol + Diphosphate | cytosol | 2.7.7.41 | I6L88_RS00795 or SMU53_RS08610 | -
Phosphatidylglycerol synthase (n-C16:1) | CDP-1,2-dihexadec-9-enoylglycerol + Glycerol 3-phosphate => CMP + H+ + Phosphatidylglycerophosphate (dihexadec-9-enoyl, n-C16:1) | cytosol | 2.7.8.5 | pgsA or SMU53_RS09210 | -
phosphatidylglycerol phosphate phosphatase (n-C16:1) | H2O + Phosphatidylglycerophosphate (dihexadec-9-enoyl, n-C16:1) => Phosphatidylglycerol (dihexadec-9-enoyl, n-C16:1) + phosphate | cytosol | 3.1.3.27 | SMU53_RS01225 | -
diacylglycerol kinase (n-C18:1) | 1,2-Diacyl-sn-glycerol (dioctadec-11-enoyl, n-C18:1) + ATP => ADP + H+ + 1,2-dioctadec-11-enoyl-sn-glycerol 3-phosphate | cytosol | 2.7.1.107 | I6L88_RS02015 or SMU53_RS01935 or dagK | -
CDP-diacylglycerol synthetase (n-C18:1) | CTP + H+ + 1,2-dioctadec-11-enoyl-sn-glycerol 3-phosphate => CDP-1,2-dioctadec-11-enoylglycerol + Diphosphate | cytosol | 2.7.7.41 | I6L88_RS00795 or SMU53_RS08610 | -
Phosphatidylglycerol synthase (n-C18:1) | CDP-1,2-dioctadec-11-enoylglycerol + Glycerol 3-phosphate => CMP + H+ + Phosphatidylglycerophosphate (dioctadec-11-enoyl, n-C18:1) | cytosol | 2.7.8.5 | pgsA or SMU53_RS09210 | -
phosphatidylglycerol phosphate phosphatase (n-C18:1) | H2O + Phosphatidylglycerophosphate (dioctadec-11-enoyl, n-C18:1) => Phosphatidylglycerol (dioctadec-11-enoyl, n-C18:1) + phosphate | cytosol | 3.1.3.27 | SMU53_RS01225 | -
Ethanolamine-Phosphate Cytidylyltransferase | (2-Aminoethyl)phosphonate + CTP + H+ => CMP-2-aminoethylphosphonate + Diphosphate | cytosol | 2.7.7.14 | SMU53_RS08665 | -
Glycerophosphodiester Phosphodiesterase (Glycerophosphocholine) | sn-Glycero-3-phosphocholine + H2O => Choline + Glycerol 3-phosphate + H+ | cytosol | 3.1.4.2, 3.1.4.46 | SMU53_RS07010 or SMU53_RS04900 or I6L88_RS05545 | -
Choline dehydrogenase (NADP) | Choline + NADP+ <=> betaine aldehyde + H+ + NADPH | cytosol | - | SMU53_RS01695 or SMU53_RS02745 | -
Choline Kinase | ATP + Choline => ADP + choline phosphate(1-) + H+ | cytosol | 2.7.1.32 | mvk or SMU53_RS00675 | -
glycerol-3-phosphate acyltransferase (C12:0) | Dodecanoyl-ACP (n-C12:0ACP) + Glycerol 3-phosphate => 1-acyl-sn-glycerol 3-phosphate(2-) + acyl carrier protein | cytosol | 2.3.1.15 | plsY or (SMU53_RS01020 and SMU53_RS00930) | -
1-tetradecanoyl-sn-glycerol 3-phosphate O-acyltransferase (n-C12:0) | 1-acyl-sn-glycerol 3-phosphate(2-) + Dodecanoyl-ACP (n-C12:0ACP) => acyl carrier protein + 1,2-didodecanoyl-sn-glycerol 3-phosphate | cytosol | 2.3.1.51 | I6L88_RS06015 or SMU53_RS03055 | -
glycerol-3-phosphate acyltransferase (C14:0) | Glycerol 3-phosphate + Myristoyl-ACP (n-C14:0ACP) => 1-tetradecanoyl-sn-glycerol 3-phosphate + acyl carrier protein | cytosol | 2.3.1.15 | plsY or (SMU53_RS01020 and SMU53_RS00930) | -
1-tetradecanoyl-sn-glycerol 3-phosphate O-acyltransferase (n-C14:0) | 1-tetradecanoyl-sn-glycerol 3-phosphate + Myristoyl-ACP (n-C14:0ACP) => acyl carrier protein + 1,2-ditetradecanoyl-sn-glycerol 3-phosphate | cytosol | 2.3.1.51 | I6L88_RS06015 or SMU53_RS03055 | -
glycerol-3-phosphate acyltransferase (C14:1) | Glycerol 3-phosphate + cis-tetradec-7-enoyl-[acyl-carrier protein] (n-C14:1) => 1-tetradec-7-enoyl-sn-glycerol 3-phosphate + acyl carrier protein | cytosol | 2.3.1.15 | plsY or (SMU53_RS01020 and SMU53_RS00930) | -
1-tetradec-7-enoyl-sn-glycerol 3-phosphate O-acyltransferase (n-C14:1) | 1-tetradec-7-enoyl-sn-glycerol 3-phosphate + cis-tetradec-7-enoyl-[acyl-carrier protein] (n-C14:1) => acyl carrier protein + 1,2-ditetradec-7-enoyl-sn-glycerol 3-phosphate | cytosol | 2.3.1.51 | SMU53_RS03055 or I6L88_RS06015 | -
glycerol-3-phosphate acyltransferase (C16:0) | Glycerol 3-phosphate + Palmitoyl-ACP (n-C16:0ACP) => 1-hexadecanoyl-sn-glycerol 3-phosphate + acyl carrier protein | cytosol | 2.3.1.15 | plsY or (SMU53_RS00930 and SMU53_RS01020) | -
1-hexadecanoyl-sn-glycerol 3-phosphate O-acyltransferase (n-C16:0) | 1-hexadecanoyl-sn-glycerol 3-phosphate + Palmitoyl-ACP (n-C16:0ACP) => acyl carrier protein + 1,2-dihexadecanoyl-sn-glycerol 3-phosphate | cytosol | 2.3.1.51 | SMU53_RS03055 or I6L88_RS06015 | -
glycerol-3-phosphate acyltransferase (C16:1) | Glycerol 3-phosphate + cis-hexadec-9-enoyl-[acyl-carrier protein] (n-C16:1) => 1-hexadec-9-enoyl-sn-glycerol 3-phosphate + acyl carrier protein | cytosol | 2.3.1.15 | plsY or (SMU53_RS00930 and SMU53_RS01020) | -
1-hexadec-7-enoyl-sn-glycerol 3-phosphate O-acyltransferase (n-C16:1) | 1-hexadec-9-enoyl-sn-glycerol 3-phosphate + cis-hexadec-9-enoyl-[acyl-carrier protein] (n-C16:1) => acyl carrier protein + 1,2-dihexadec-9-enoyl-sn-glycerol 3-phosphate | cytosol | 2.3.1.51 | I6L88_RS06015 or SMU53_RS03055 | -
glycerol-3-phosphate acyltransferase (C18:0) | Glycerol 3-phosphate + Octadecanoyl-ACP (n-C18:0ACP) => 1-octadecanoyl-sn-glycerol 3-phosphate + acyl carrier protein | cytosol | 2.3.1.15 | plsY or (SMU53_RS00930 and SMU53_RS01020) | -
1-octadecanoyl-sn-glycerol 3-phosphate O-acyltransferase (n-C18:0) | 1-octadecanoyl-sn-glycerol 3-phosphate + Octadecanoyl-ACP (n-C18:0ACP) => acyl carrier protein + 1,2-dioctadecanoyl-sn-glycerol 3-phosphate | cytosol | 2.3.1.51 | I6L88_RS06015 or SMU53_RS03055 | -
glycerol-3-phosphate acyltransferase (C18:1) | Glycerol 3-phosphate + cis-octadec-11-enoyl-[acyl-carrier protein] (n-C18:1) => 1-octadec-11-enoyl-sn-glycerol 3-phosphate + acyl carrier protein | cytosol | 2.3.1.15 | plsY or (SMU53_RS00930 and SMU53_RS01020) | -
1-octadec-7-enoyl-sn-glycerol 3-phosphate O-acyltransferase (n-C18:1) | 1-octadec-11-enoyl-sn-glycerol 3-phosphate + cis-octadec-11-enoyl-[acyl-carrier protein] (n-C18:1) => acyl carrier protein + 1,2-dioctadec-11-enoyl-sn-glycerol 3-phosphate | cytosol | 2.3.1.51 | I6L88_RS06015 or SMU53_RS03055 | -
glycerol-3-phosphate cytidylyltransferase | CTP + Glycerol 3-phosphate + H+ => CDPglycerol + Diphosphate | cytosol | 2.7.7.39 | - | -
Glycerol-3-Phosphate Dehydrogenase (NAD) | Glycerol 3-phosphate + NAD+ <=> Dihydroxyacetone phosphate + H+ + NADH | cytosol | 1.1.1.94 | SMU53_RS02410 or SMU53_RS02410 | -
Alkaline Phosphatase | Dihydroxyacetone phosphate + H2O => glycerone + phosphate | cytosol | 3.1.3.1 | I6L88_RS05345 | -
Acyl-CoA:glycerone-phosphate O-acyltransferase | Acyl coenzyme A + Dihydroxyacetone phosphate <=> 1-acylglycerone 3-phosphate(2-) + CoA + H+ | cytosol | - | metA or SMU53_RS08995 | -
glycerol-3-phosphate dehydrogenase (NADP) | Glycerol 3-phosphate + NADP+ => Dihydroxyacetone phosphate + H+ + NADPH | cytosol | 1.1.1.94 | SMU53_RS02410 or SMU53_RS02410 | -
Glycerophosphodiester phosphodiesterase (Glycerophosphoethanolamine) | sn-Glycero-3-phosphoethanolamine + H2O => Ethanolamine + Glycerol 3-phosphate + H+ | cytosol | 3.1.4.46 | SMU53_RS07010 or SMU53_RS04900 or I6L88_RS05545 | -
Glycerophosphodiester phosphodiesterase (Glycerophosphoglycerol) | Glycerophosphoglycerol + H2O => Glycerol 3-phosphate + Glycerol + H+ | cytosol | 3.1.4.46 | I6L88_RS05545 or SMU53_RS07010 or SMU53_RS04900 | -
anteisopentadecanoyl-Diacylglycerol kinase | 1,2-Dianteisopentadecanoyl-sn-glycerol + ATP => ADP + H+ + 1,2-dianteisopentadecanoyl-sn-glycerol 3-phosphate (12-methyl-tetradecanoyl, anteiso-C15) | cytosol | 2.7.1.107 | I6L88_RS02015 or SMU53_RS01935 or dagK | -
isohexadecanoyl-Diacylglycerol kinase | 1,2-Diisohexadecanoyl-sn-glycerol + ATP => ADP + H+ + 1,2-diisohexadecanoyl-sn-glycerol 3-phosphate (14-methyl-pentadecanoyl, iso-C16) | cytosol | 2.7.1.107 | SMU53_RS01935 or dagK or I6L88_RS02015 | -
isopentadecanoyl-Diacylglycerol kinase | 1,2-Diisopentadecanoyl-sn-glycerol + ATP => ADP + H+ + 1,2-diisopentadecanoyl-sn-glycerol 3-phosphate (13-methyl-tetradecanoyl, iso-C15) | cytosol | 2.7.1.107 | I6L88_RS02015 or dagK or SMU53_RS01935 | -
isotetradecanoyl-Diacylglycerol kinase | 1,2-Diisotetradecanoyl-sn-glycerol + ATP => ADP + H+ + 1,2-diisotetradecanoyl-sn-glycerol 3-phosphate (12-methyl-tridecanoyl, iso-C14) | cytosol | 2.7.1.107 | I6L88_RS02015 or dagK or SMU53_RS01935 | -
Lysolecithin 2,3-acylmutase | 2-Acyl-Sn-Glycero-3-Phosphocholine <=> lysophosphatidylcholine | cytosol | - | glmM or SMU53_RS08825 | -
Phosphoethanolamine Cytidyltransferase | CTP + O-phosphonatoethanaminium(1-) + H+ => CDP-ethanolamine(1-) + Diphosphate | cytosol | 2.7.7.14 | SMU53_RS08665 | -
Alkyl Acylglycerol Phosphoethanolamine Transferase | 1-alkyl 2-acylglycerol + CDP-ethanolamine(1-) + H+ => 1-alkyl 2-acylglycerol 3-phosphoethanolamine + CMP + H2O | cytosol | - | SMU53_RS05870 or mraY | -

Genes: fabD, SMU53_RS04330, I6L88_RS06015, SMU53_RS03055, SMU53_RS05870, mraY, I6L88_RS05345, SMU53_RS01695, SMU53_RS02745, mvk, SMU53_RS00675, SMU53_RS06400, I6L88_RS02015, SMU53_RS01935, dagK, SMU53_RS08610, I6L88_RS00795, SMU53_RS08665, plsY, SMU53_RS01020, SMU53_RS00930, SMU53_RS02410, SMU53_RS08470, SMU53_RS06960, I6L88_RS03000, I6L88_RS06615, SMU53_RS07010, SMU53_RS04900, I6L88_RS05545, metA, SMU53_RS08995, glmM, SMU53_RS08825, SMU53_RS01225, pgsA, SMU53_RS09210

Subsystem: Glycerophospholipid metabolism